De Novo Triacylglycerol Biosynthesis TG(16:0/22:4(7Z,10Z,13Z,16Z)/20:2(11Z,14Z)) (SMP0159293, PW160962)

Organism: Bos taurus
Category: Metabolite Pathway / Metabolic
Propagated by homology from SMP0032825

Summary:
A triglyceride (TG, triacylglycerol, TAG, or triacylglyceride) is an ester derived from glycerol and three fatty acids. Triglycerides are the main constituents of body fat in humans and other animals, as well as vegetable fat. They are also present in the blood to enable the bidirectional transference of adipose fat and blood glucose from the liver, and are a major component of human skin oils. (Wikipedia) De novo biosynthesis of triglycerides is also known as the phosphatidic acid pathway, and it is mainly associated with the liver and adipose tissue. All membrane-localized enzymes are coloured dark green in the image. First, dihydroxyacetone phosphate (or glycerone phosphate) from glycolysis is used by the cytosolic enzyme glycerol-3-phosphate dehydrogenase [NAD(+)] to synthesize sn-glycerol 3-phosphate. Second, the mitochondrial outer membrane enzyme glycerol-3-phosphate acyltransferase esterifies an acyl-group to the sn-1 position of sn-glycerol 3-phosphate to form 1-acyl-sn-glycerol 3-phosphate (lysophosphatidic acid or LPA). The next three steps are localized to the endoplasmic reticulum membrane. The enzyme 1-acyl-sn-glycerol-3-phosphate acyltransferase converts LPA into phosphatidic acid (1,2-diacyl-sn-glycerol 3-phosphate) by esterifying an acyl-group to the sn-2 position of the glycerol backbone. Next, magnesium-dependent phosphatidate phosphatase catalyzes the conversion of phosphatidic acid into diacylglycerol. Last, the enzyme diacylglycerol O-acyltransferase synthesizes triacylglycerol from diacylglycerol and a fatty acyl-CoA.

Reactions among these elements:
1. Dihydroxyacetone phosphate + NADH => Glycerol 3-phosphate + NAD; catalyst: Glycerol-3-phosphate dehydrogenase [NAD(+)], cytoplasmic (GPD1)
2. LysoPA(16:0/0:0) + Adrenoyl-CoA => Coenzyme A + PA(16:0/22:4(7Z,10Z,13Z,16Z)); catalyst: 1-Acyl-sn-glycerol-3-phosphate acyltransferase (AGPAT1)
3. PA(16:0/22:4(7Z,10Z,13Z,16Z)) + Water => DG(16:0/22:4(7Z,10Z,13Z,16Z)/0:0) + Phosphate; catalyst: Phosphatidate phosphatase
4. DG(16:0/22:4(7Z,10Z,13Z,16Z)/0:0) + Eicosadienoyl-CoA => TG(16:0/22:4(7Z,10Z,13Z,16Z)/20:2(11Z,14Z)) + Coenzyme A; catalyst: Diacylglycerol O-acyltransferase

Proteins:
Glycerol-3-phosphate dehydrogenase [NAD(+)], cytoplasmic (GPD1, Q5EA88)

Metabolites:
Adrenoyl-CoA; Coenzyme A; DG(16:0/22:4(7Z,10Z,13Z,16Z)/0:0); Dihydroxyacetone phosphate; Eicosadienoyl-CoA; Glycerol 3-phosphate; Hydrogen Ion; LysoPA(16:0/0:0); NAD; NADH; PA(16:0/22:4(7Z,10Z,13Z,16Z)); Phosphate; TG(16:0/22:4(7Z,10Z,13Z,16Z)/20:2(11Z,14Z)); Water

References:
PMID 16305752, PMID 16276094, PMID 11860120, PMID 19393038, PMID 11827942, PMID 12077321